De Novo Triacylglycerol Biosynthesis TG(i-24:0/12:0/a-21:0) (SMP0149463)

Organism: Mus musculus
Category: Metabolite Pathway / Metabolic

Description
A triglyceride (TG, triacylglycerol, TAG, or triacylglyceride) is an ester derived from glycerol and three fatty acids. Triglycerides are the main constituents of body fat in humans and other animals, as well as vegetable fat. They are also present in the blood to enable the bidirectional transference of adipose fat and blood glucose from the liver, and are a major component of human skin oils. (Wikipedia) De novo biosynthesis of triglycerides is also known as the phosphatidic acid pathway, and it is mainly associated with the liver and adipose tissue. All membrane-localized enzymes are coloured dark green in the image. First, dihydroxyacetone phosphate (or glycerone phosphate) from glycolysis is used by the cytosolic enzyme glycerol-3-phosphate dehydrogenase [NAD(+)] to synthesize sn-glycerol 3-phosphate. Second, the mitochondrial outer membrane enzyme glycerol-3-phosphate acyltransferase esterifies an acyl-group to the sn-1 position of sn-glycerol 3-phosphate to form 1-acyl-sn-glycerol 3-phosphate (lysophosphatidic acid or LPA). The next three steps are localized to the endoplasmic reticulum membrane. The enzyme 1-acyl-sn-glycerol-3-phosphate acyltransferase converts LPA into phosphatidic acid (1,2-diacyl-sn-glycerol 3-phosphate) by esterifying an acyl-group to the sn-2 position of the glycerol backbone. Next, magnesium-dependent phosphatidate phosphatase catalyzes the conversion of phosphatidic acid into diacylglycerol. Last, the enzyme diacylglycerol O-acyltransferase synthesizes triacylglycerol from diacylglycerol and a fatty acyl-CoA.

Reactions among these elements
1. Dihydroxyacetone phosphate + NADH => Glycerol 3-phosphate + NAD; catalysed by Glycerol-3-phosphate dehydrogenase [NAD(+)], cytoplasmic (Gpd1)
2. Isotetracosanoyl-CoA + Glycerol 3-phosphate => Coenzyme A + LysoPA(i-24:0/0:0); catalysed by Glycerol-3-phosphate acyltransferase (Gpam)
3. LysoPA(i-24:0/0:0) + Lauroyl-CoA => Coenzyme A + PA(i-24:0/12:0); catalysed by 1-Acyl-sn-glycerol-3-phosphate acyltransferase (Agpat2)
4. PA(i-24:0/12:0) + Water => DG(i-24:0/12:0/0:0) + Phosphate; catalysed by Phosphatidate phosphatase (Lpin1)
5. DG(i-24:0/12:0/0:0) + Anteisoheneicosanoyl-CoA => TG(i-24:0/12:0/a-21:0) + Coenzyme A; catalysed by Diacylglycerol O-acyltransferase

Proteins
Glycerol-3-phosphate dehydrogenase [NAD(+)], cytoplasmic (Gpd1, P13707)

Metabolites
Anteisoheneicosanoyl-CoA; Coenzyme A; DG(i-24:0/12:0/0:0); Dihydroxyacetone phosphate; Glycerol 3-phosphate; Hydrogen Ion; Isotetracosanoyl-CoA; Lauroyl-CoA; LysoPA(i-24:0/0:0); NAD; NADH; PA(i-24:0/12:0); Phosphate; TG(i-24:0/12:0/a-21:0); Water

References
PMID 3027100, PMID 3755721, PMID 3015943, PMID 1721057, PMID 16682971, PMID 16141072, PMID 9299423, PMID 14656967, PMID 15367102, PMID 11792863, PMID 11138012, PMID 9789033